AC (cumbof/muODE): PWY-8427
Organism: an organism or community that the file does not name
44 reactions and 2 genes.

1. (3R)-3-Hydroxybutanoyl-[acyl-carrier-protein] hydro-lyase (rxn05329_c0), EC 4.2.1.59
   (R)-3-Hydroxybutanoyl-[acyl-carrier protein] → H2O + But-2-enoyl-[acyl-carrier protein]  (cytosol)

2. 3-hydroxyacyl-[acyl-carrier-protein] dehydratase (n-C4:0) (rxn07981_c0), EC 4.2.1.59
   (R)-3-Hydroxyacyl-[acyl-carrier protein] ⇌ H2O + But-2-enoyl-[acyl-carrier protein]  (cytosol)

3. (3R)-3-Hydroxybutanoyl-[acyl-carrier-protein] hydro-lyase (rxn05330_c0), EC 2.3.1.85, 2.3.1.86
   D-3-Hydroxyhexanoyl-[acp] ⇌ H2O + (2E)-Hexenoyl-[acp]  (cytosol)
   Genes: CP102254_1_2239 or CP102254_1_3286

4. (3R)-3-Hydroxypalmitoyl-[acyl-carrier-protein] hydro-lyase (rxn05332_c0), EC 2.3.1.85, 2.3.1.86
   R-3-hydroxypalmitoyl-acyl-carrierprotein- ⇌ H2O + (2E)-Hexadecenoyl-[acp]  (cytosol)
   Genes: CP102254_1_2239 or CP102254_1_3286

5. (3R)-3-Hydroxybutanoyl-[acyl-carrier-protein] hydro-lyase (rxn05334_c0), EC 2.3.1.85, 2.3.1.86
   (R)-3-Hydroxyoctanoyl-[acyl-carrier protein] → H2O + (2E)-Octenoyl-[acp]  (cytosol)
   Genes: CP102254_1_2239 or CP102254_1_3286

6. (3R)-3-Hydroxypalmitoyl-[acyl-carrier-protein] hydro-lyase (rxn05335_c0), EC 2.3.1.85, 2.3.1.86
   HMA ⇌ H2O + (2E)-Tetradecenoyl-[acp]  (cytosol)
   Genes: CP102254_1_2239 or CP102254_1_3286

7. (3R)-3-Hydroxypalmitoyl-[acyl-carrier-protein]:NADP+ oxidoreductase (rxn05336_c0), EC 2.3.1.85, 2.3.1.86
   NADP + R-3-hydroxypalmitoyl-acyl-carrierprotein- ⇌ H+ + NADPH + 3-oxohexadecanoyl-acp  (cytosol)
   Genes: CP102254_1_2239 or CP102254_1_3286

8. (3R)-3-Hydroxyhexanoyl-[acyl-carrier-protein]:NADP+ oxidoreductase (rxn05337_c0), EC 2.3.1.85, 2.3.1.86
   NADP + D-3-Hydroxyhexanoyl-[acp] ⇌ H+ + NADPH + 3-Oxohexanoyl-[acp]  (cytosol)
   Genes: CP102254_1_2239 or CP102254_1_3286

9. (3R)-3-Hydroxydecanoyl-[acyl-carrier-protein]:NADP+ oxidoreductase (rxn05338_c0), EC 2.3.1.85, 2.3.1.86
   H+ + NADPH + 3-oxodecanoyl-acp → NADP + (R)-3-Hydroxydecanoyl-[acyl-carrier protein]  (cytosol)
   Genes: CP102254_1_2239 or CP102254_1_3286

10. (3R)-3-Hydroxybutanoyl-[acyl-carrier-protein] hydro-lyase (rxn05333_c0), EC 2.3.1.85, 2.3.1.86
   (R)-3-Hydroxydecanoyl-[acyl-carrier protein] ⇌ H2O + (2E)-Decenoyl-[acp]  (cytosol)
   Genes: CP102254_1_2239 or CP102254_1_3286

11. (3R)-3-Hydroxybutanoyl-[acyl-carrier protein]:NADP+ oxidoreductase (rxn05339_c0), EC 2.3.1.85, 2.3.1.86
   NADP + (R)-3-Hydroxybutanoyl-[acyl-carrier protein] ⇌ H+ + NADPH + Acetoacetyl-ACP  (cytosol)
   Genes: CP102254_1_2239 or CP102254_1_3286

12. (3R)-3-Hydroxydodecanoyl-[acyl-carrier-protein]:NADP+ oxidoreductase (rxn05340_c0), EC 2.3.1.85, 2.3.1.86
   NADP + D-3-Hydroxydodecanoyl-[acp] ⇌ H+ + NADPH + 3-oxododecanoyl-acp  (cytosol)
   Genes: CP102254_1_2239 or CP102254_1_3286

13. (3R)-3-Hydroxyoctanoyl-[acyl-carrier-protein]:NADP+ oxidoreductase (rxn05341_c0), EC 2.3.1.85, 2.3.1.86
   NADP + (R)-3-Hydroxyoctanoyl-[acyl-carrier protein] ⇌ H+ + NADPH + 3-oxooctanoyl-acp  (cytosol)
   Genes: CP102254_1_2239 or CP102254_1_3286

14. (3R)-3-Hydroxytetradecanoyl-[acyl-carrier-protein]:NADP+ oxidoreductase (rxn05342_c0), EC 2.3.1.85, 2.3.1.86
   NADP + HMA ⇌ H+ + NADPH + 3-oxotetradecanoyl-acp  (cytosol)
   Genes: CP102254_1_2239 or CP102254_1_3286

15. 4-methyl-3-oxo-hexanoyl-ACP:NADP+ oxidoreductase (rxn05360_c0), EC 1.1.1.100
   H+ + NADPH + 4-methyl-3-oxo-hexanoyl-ACP ⇌ NADP + 4-methyl-3-hydroxy-hexanoyl-ACP  (cytosol)

16. 6-methyl-3-oxo-octanoyl-ACP:NADP+ oxidoreductase (rxn05364_c0), EC 1.1.1.100
   H+ + NADPH + 6-methyl-3-oxo-octanoyl-ACP ⇌ NADP + 6-methyl-3-hydroxy-octanoyl-ACP  (cytosol)

17. 8-methyl-3-oxo-decanoyl-ACP:NADP+ oxidoreductase (rxn05368_c0), EC 1.1.1.100
   H+ + NADPH + 8-methyl-3-oxo-decanoyl-ACP ⇌ NADP + 8-methyl-3-hydroxy-decanoyl-ACP  (cytosol)

18. 10-methyl-3-oxo-dodecanoyl-ACP:NADP+ oxidoreductase (rxn05372_c0), EC 1.1.1.100
   H+ + NADPH + 10-methyl-3-oxo-dodecanoyl-ACP ⇌ NADP + 10-methyl-3-hydroxy-dodecanoyl-ACP  (cytosol)

19. 12-methyl-3-oxo-tetra-decanoyl-ACP:NADP+ oxidoreductase (rxn05376_c0), EC 1.1.1.100
   H+ + NADPH + 12-methyl-3-oxo-tetra-decanoyl-ACP ⇌ NADP + 12-methyl-3-hydroxy-tetra-decanoyl-ACP  (cytosol)

20. 14-methyl-3-oxo-hexa-decanoyl-ACP:NADP+ oxidoreductase (rxn05380_c0), EC 1.1.1.100
   H+ + NADPH + 14-methyl-3-oxo-hexa-decanoyl-ACP ⇌ NADP + 14-methyl-3-hydroxy-hexa-decanoyl-ACP  (cytosol)

21. 5-methyl-3-oxo-hexanoyl-ACP:NADP+ oxidoreductase (rxn05385_c0), EC 1.1.1.100
   H+ + NADPH + 5-methyl-3-oxo-hexanoyl-ACP ⇌ NADP + 5-methyl-3-hydroxy-hexanoyl-ACP  (cytosol)

22. 7-methyl-3-oxo-octanoyl-ACP:NADP+ oxidoreductase (rxn05389_c0), EC 1.1.1.100
   H+ + NADPH + 7-methyl-3-oxo-octanoyl-ACP ⇌ NADP + 7-methyl-3-hydroxy-octanoyl-ACP  (cytosol)

23. 9-methyl-3-oxo-decanoyl-ACP:NADP+ oxidoreductase (rxn05393_c0), EC 1.1.1.100
   H+ + NADPH + 9-methyl-3-oxo-decanoyl-ACP ⇌ NADP + 9-methyl-3-hydroxy-decanoyl-ACP  (cytosol)

24. 11-methyl-3-oxo-dodecanoyl-ACP:NADP+ oxidoreductase (rxn05397_c0), EC 1.1.1.100
   H+ + NADPH + 11-methyl-3-oxo-dodecanoyl-ACP ⇌ NADP + 11-methyl-3-hydroxy-dodecanoyl-ACP  (cytosol)

25. 13-methyl-3-oxo-tetra-decanoyl-ACP:NADP+ oxidoreductase (rxn05401_c0), EC 1.1.1.100
   H+ + NADPH + 13-methyl-3-oxo-tetra-decanoyl-ACP ⇌ NADP + 13-methyl-3-hydroxy-tetra-decanoyl-ACP  (cytosol)

26. 15-methyl-3-oxo-hexa-decanoyl-ACP:NADP+ oxidoreductase (rxn05405_c0), EC 1.1.1.100
   H+ + NADPH + 15-methyl-3-oxo-hexa-decanoyl-ACP ⇌ NADP + 15-methyl-3-hydroxy-hexa-decanoyl-ACP  (cytosol)

27. 4-methyl-3-oxo-pentanoyl-ACP:NADP+ oxidoreductase (rxn05410_c0), EC 1.1.1.100
   H+ + NADPH + 4-methyl-3-oxo-pentanoyl-ACP ⇌ NADP + 4-methyl-3-hydroxy-pentanoyl-ACP  (cytosol)

28. 6-methyl-3-oxo-heptanoyl-ACP:NADP+ oxidoreductase (rxn05414_c0), EC 1.1.1.100
   H+ + NADPH + 6-methyl-3-oxo-heptanoyl-ACP ⇌ NADP + 6-methyl-3-hydroxy-heptanoyl-ACP  (cytosol)

29. 8-methyl-3-oxo-nonanoyl-ACP:NADP+ oxidoreductase (rxn05418_c0), EC 1.1.1.100
   H+ + NADPH + 8-methyl-3-oxo-nonanoyl-ACP ⇌ NADP + 8-methyl-3-hydroxy-nonanoyl-ACP  (cytosol)

30. 10-methyl-3-oxo-undecanoyl-ACP:NADP+ oxidoreductase (rxn05422_c0), EC 1.1.1.100
   H+ + NADPH + 10-methyl-3-oxo-undecanoyl-ACP ⇌ NADP + 10-methyl-3-hydroxy-undecanoyl-ACP  (cytosol)

31. 12-methyl-3-oxo-tridecanoyl-ACP:NADP+ oxidoreductase (rxn05426_c0), EC 1.1.1.100
   H+ + NADPH + 12-methyl-3-oxo-tridecanoyl-ACP ⇌ NADP + 12-methyl-3-hydroxy-tridecanoyl-ACP  (cytosol)

32. 14-methyl-3-oxo-pentadecanoyl-ACP:NADP+ oxidoreductase (rxn05430_c0), EC 1.1.1.100
   H+ + NADPH + 14-methyl-3-oxo-pentadecanoyl-ACP ⇌ NADP + 14-methyl-3-hydroxy-pentadecanoyl-ACP  (cytosol)

33. 3-Hydroxyoctodecanoyl-ACP:NADP+ oxidoreductase (rxn05461_c0), EC 1.1.1.100
   H+ + NADPH + 3-Oxooctodecanoyl-ACP ⇌ NADP + 3-Hydroxyoctodecanoyl-ACP  (cytosol)

34. (3R)-3-Hydroxypalmitoyl-[acyl-carrier protein] hydro-lyase (rxn06698_c0), EC 4.2.1.59
   R-3-hydroxypalmitoyl-acyl-carrierprotein- ⇌ H2O + 2-Hexadecenoyl-[acyl-carrier protein]  (cytosol)

35. 3-oxoacyl-[acyl-carrier-protein] reductase (n-C12:1) (rxn07987_c0), EC 1.1.1.100
   H+ + NADPH + 3-oxo-cis-dodec-5-enoyl-[acyl-carrier protein] ⇌ NADP + (R)-3-hydroxy-cis-dodec-5-enoyl-[acyl-carrier protein]  (cytosol)

36. 3-hydroxyacyl-[acyl-carrier-protein] dehydratase (n-C12:1) (rxn07976_c0), EC 4.2.1.59
   (R)-3-hydroxy-cis-dodec-5-enoyl-[acyl-carrier protein] → H2O + trans-3-cis-5-dodecenoyl-[acyl-carrier protein]  (cytosol)

37. 3-oxoacyl-[acyl-carrier-protein] reductase (n-C14:1) (rxn07989_c0), EC 1.1.1.100
   H+ + NADPH + 3-oxo-cis-myristol-7-eoyl-[acyl-carrier protein] ⇌ NADP + (R)-3-hydroxy-cis-myristol-7-eoyl-[acyl-carrier protein]  (cytosol)

38. 3-hydroxyacyl-[acyl-carrier-protein] dehydratase (n-C14:1) (rxn07977_c0), EC 4.2.1.59
   (R)-3-hydroxy-cis-myristol-7-eoyl-[acyl-carrier protein] → H2O + trans-3-cis-7-myristoleoyl-[acyl-carrier protein]  (cytosol)

39. 3-oxoacyl-[acyl-carrier-protein] reductase (n-C16:1) (rxn07991_c0), EC 1.1.1.100
   H+ + NADPH + 3-oxo-cis-palm-9-eoyl-[acyl-carrier protein] ⇌ NADP + (R)-3-hydroxy-cis-palm-9-eoyl-[acyl-carrier protein]  (cytosol)

40. 3-hydroxyacyl-[acyl-carrier-protein] dehydratase (n-C16:1) (rxn07978_c0), EC 4.2.1.59
   (R)-3-hydroxy-cis-palm-9-eoyl-[acyl-carrier protein] → H2O + trans-3-cis-9-palmitoleoyl-[acyl-carrier protein]  (cytosol)

41. 3-oxoacyl-[acyl-carrier-protein] reductase (n-C18:0) (rxn07992_c0), EC 1.1.1.100
   H+ + NADPH + 3-Oxooctadecanoyl-[acyl-carrier protein] ⇌ NADP + R-3-Hydroxyoctadecanoyl-acyl-carrierprotein-  (cytosol)

42. 3-hydroxyacyl-[acyl-carrier-protein] dehydratase (n-C18:0) (rxn07979_c0), EC 4.2.1.59
   R-3-Hydroxyoctadecanoyl-acyl-carrierprotein- → H2O + trans-octadec-2-enoyl-[acyl-carrier protein]  (cytosol)

43. 3-oxoacyl-[acyl-carrier-protein] reductase (n-C18:1) (rxn07993_c0), EC 1.1.1.100
   H+ + NADPH + 3-oxo-cis-vacc-11-enoyl-[acyl-carrier protein] ⇌ NADP + (R)-3-hydroxy-cis-vacc-11-enoyl-[acyl-carrier protein]  (cytosol)

44. 3-hydroxyacyl-[acyl-carrier-protein] dehydratase (n-C18:1) (rxn07980_c0), EC 4.2.1.59
   (R)-3-hydroxy-cis-vacc-11-enoyl-[acyl-carrier protein] → H2O + trans-3-cis-11-vacceoyl-[acyl-carrier protein]  (cytosol)